One subsystem of Lactobacillus brevis strain 15f (Tjmoutinho/Lactobacillus), a genome-scale metabolic model of Levilactobacillus brevis: 3 reactions and 6 genes.
The model file names no subsystems; reactions are grouped by the subsystem or pathway that their identifiers have in BiGG, VMH, KEGG or MetaCyc, so a group may be only a fragment of its pathway.

1. (S)-3-Hydroxybutanoyl-CoA:NAD+ oxidoreductase, EC 1.1.1.211, 1.1.1.35
   NAD + (S)-3-Hydroxybutyryl-CoA ⇌ NADH + H+ + Acetoacetyl-CoA  (cytosol)
   Genes: 1580__SBML_DOT9SBML_DOT__peg_._552 or 1580__SBML_DOT9SBML_DOT__peg_._552

2. Acetyl-CoA:acetyl-CoA C-acetyltransferase, EC 2.3.1.9
   2 Acetyl-CoA ⇌ CoA + Acetoacetyl-CoA  (cytosol)
   Genes: 1580__SBML_DOT9SBML_DOT__peg_._1238 or 1580__SBML_DOT9SBML_DOT__peg_._1238

3. primary_alcohol:NAD+ oxidoreductase, EC 1.1.1.1, 1.1.1.71
   NAD + 1-Alcohol ⇌ NADH + H+ + RCHO  (cytosol)
   Genes: 1580__SBML_DOT9SBML_DOT__peg_._1610 or 1580__SBML_DOT9SBML_DOT__peg_._184 or 1580__SBML_DOT9SBML_DOT__peg_._469 or 1580__SBML_DOT9SBML_DOT__peg_._961

Genes: 1580__SBML_DOT9SBML_DOT__peg_._552, 1580__SBML_DOT9SBML_DOT__peg_._1238, 1580__SBML_DOT9SBML_DOT__peg_._1610, 1580__SBML_DOT9SBML_DOT__peg_._184, 1580__SBML_DOT9SBML_DOT__peg_._469, 1580__SBML_DOT9SBML_DOT__peg_._961

Subsystem: Fatty Acid Degradation